SRR9275425.asm1 (Gibbons-Lab/2021_microbiome_course_data): Arginine and proline metabolism
Organism: an organism or community that the file does not name
32 reactions and 20 genes.
The model file names no subsystems; reactions are grouped by the subsystem or pathway that their identifiers have in BiGG, VMH, KEGG or MetaCyc, so a group may be only a fragment of its pathway.

- 4-Aminobutanal + H2O + Nicotinamide adenine dinucleotide => 4-Aminobutanoate + 2 H+ + Nicotinamide adenine dinucleotide - reduced in the cytosol. Aminobutyraldehyde dehydrogenase (EC 1.2.1.-, 1.2.1.19, 1.2.1.3), encoded by k141_36_28.
- 4-Aminobutanoate + 2-Oxoglutarate => L-Glutamate + Succinic semialdehyde in the cytosol. 4-aminobutyrate transaminase (EC 2.6.1.19), encoded by k141_36_91 or k141_64_27.
- Acetyl-CoA + L-Glutamate => N-Acetyl-L-glutamate + Coenzyme A + H+ in the cytosol. N-acetylglutamate synthase (EC 2.3.1.1), encoded by k141_36_89.
- N-Acetyl-L-glutamate + ATP => N-Acetyl-L-glutamyl 5-phosphate + ADP in the cytosol. Acetylglutamate kinase (EC 2.7.2.8), encoded by k141_36_90.
- N-Acetyl-L-glutamate 5-semialdehyde + Nicotinamide adenine dinucleotide phosphate + Phosphate <=> N-Acetyl-L-glutamyl 5-phosphate + H+ + Nicotinamide adenine dinucleotide phosphate - reduced in the cytosol. N-acetyl-g-glutamyl-phosphate reductase (EC 1.2.1.38), encoded by k141_36_88.
- N2-Acetyl-L-ornithine + 2-Oxoglutarate <=> N-Acetyl-L-glutamate 5-semialdehyde + L-Glutamate in the cytosol. Acetylornithine transaminase (EC 2.6.1.11), encoded by k141_36_91.
- ATP + L-Glutamate => ADP + L-Glutamate 5-phosphate in the cytosol. Glutamate 5-kinase (EC 2.7.2.11), encoded by k141_30_47 or k141_36_123.
- L-Glutamate 5-phosphate + H+ + Nicotinamide adenine dinucleotide phosphate - reduced => L-Glutamate 5-semialdehyde + Nicotinamide adenine dinucleotide phosphate + Phosphate in the cytosol. Glutamate-5-semialdehyde dehydrogenase (EC 1.2.1.41), encoded by k141_36_123.
- L-Glutamate 5-semialdehyde => 1-Pyrroline-5-carboxylate + H2O + H+ in the cytosol. L-glutamate 5-semialdehyde dehydratase (spontaneous), spontaneous (no gene).
- 1-Pyrroline-5-carboxylate + 2 H+ + Nicotinamide adenine dinucleotide phosphate - reduced => Nicotinamide adenine dinucleotide phosphate + L-Proline in the cytosol. Pyrroline-5-carboxylate reductase (EC 1.5.1.2), encoded by k141_34_39.
- 1-Pyrroline-5-carboxylate + 2 H+ + Nicotinamide adenine dinucleotide - reduced => Nicotinamide adenine dinucleotide + L-Proline in the cytosol. Pyrroline-5-carboxylate reductase(nadh) (EC 1.5.1.2, 1.5.99.8), encoded by k141_34_39.
- 2-Oxoglutarate + Ornithine <=> L-Glutamate 5-semialdehyde + L-Glutamate in the cytosol. Ornithine transaminase (EC 2.6.1.13), encoded by k141_36_91.
- L-Glutamate 5-phosphate + H+ + Nicotinamide adenine dinucleotide - reduced => L-Glutamate 5-semialdehyde + Nicotinamide adenine dinucleotide + Phosphate in the cytosol. Glutamate 5 semialdehyde dehydrogenase (EC 1.2.1.41), encoded by k141_36_123.
- H2O + Nicotinamide adenine dinucleotide + Succinic semialdehyde => 2 H+ + Nicotinamide adenine dinucleotide - reduced + Succinate in the cytosol. Succinate-semialdehyde dehydrogenase (NAD) (EC 1.2.1.16, 1.2.1.24), encoded by k141_17_24 or k141_36_28.
- H2O + Nicotinamide adenine dinucleotide phosphate + Succinic semialdehyde => 2 H+ + Nicotinamide adenine dinucleotide phosphate - reduced + Succinate in the cytosol. Succinate-semialdehyde dehydrogenase (NADP) (EC 1.2.1.16, 1.2.1.79), encoded by k141_17_24 or k141_36_28.
- N2-Acetyl-L-ornithine + H2O => Acetate + Ornithine in the cytosol. Acetylornithine deacetylase (EC 3.5.1.14, 3.5.1.16), encoded by k141_36_89.
- Carbamoyl phosphate + Ornithine <=> L-Citrulline + H+ + Phosphate in the cytosol. Ornithine carbamoyltransferase (EC 2.1.3.3), encoded by k141_36_92.
- L-Aspartate + ATP + L-Citrulline => AMP + N(omega)-(L-Arginino)succinate + H+ + Diphosphate in the cytosol. Argininosuccinate synthase (EC 6.3.4.5), encoded by k141_36_94 or k141_36_95.
- N(omega)-(L-Arginino)succinate <=> L-Arginine + Fumarate in the cytosol. Argininosuccinate lyase (EC 4.3.2.1), encoded by k141_36_94 or k141_36_95 or k141_41_17.
- L-Arginine + Pyruvate <=> 2-Oxoarginine + L-Alanine in the cytosol. L Arginine pyruvate transaminase (EC 2.6.1.84), encoded by k141_64_21.
- S-Adenosyl-L-methionine + H+ => S-Adenosylmethioninamine + CO2 in the cytosol. Adenosylmethionine decarboxylase (EC 4.1.1.50), no gene assigned.
- S-Adenosylmethioninamine + Putrescine => 5-Methylthioadenosine + H+ + Spermidine in the cytosol. Spermidine synthase (EC 2.5.1.16), no gene assigned.
- 5-Methylthioadenosine + H2O => 5-Methylthio-D-ribose + Adenine in the cytosol. Methylthioadenosine nucleosidase (EC 3.2.2.16, 3.2.2.9), encoded by k141_40_11.
- 5-Methylthio-D-ribose + ATP => 5-Methylthio-5-deoxy-D-ribose 1-phosphate + ADP + H+ in the cytosol. 5-methylthioribose kinase (EC 2.7.1.100), no gene assigned.
- 5-Methylthio-5-deoxy-D-ribose 1-phosphate <=> 5-Methylthio-5-deoxy-D-ribulose 1-phosphate in the cytosol. 5-methylthioribose-1-phosphate isomerase (EC 5.3.1.23), no gene assigned.
- 5-Methylthio-5-deoxy-D-ribulose 1-phosphate => 2,3-diketo-5-methylthio-1-phosphopentane + H2O in the cytosol. 5-Methylthio-5-deoxy-D-ribulose 1-phosphate dehydratase (EC 4.2.1.109), no gene assigned.
- 2 ATP + L-Glutamine + H2O + Bicarbonate => 2 ADP + Carbamoyl phosphate + L-Glutamate + 2 H+ + Phosphate in the cytosol. Carbamoyl-phosphate synthase (glutamine-hydrolysing) (EC 6.3.5.5), encoded by k141_25_9 or k141_8_35 or k141_8_36 or (k141_8_35 and k141_8_36).
- 2-Oxoglutarate + L erythro 4 Hydroxyglutamate => 4 Hydroxy 2 oxoglutarate + L-Glutamate in the cytosol. L erythro 4 Hydroxyglutamate2 oxoglutarate aminotransferase (EC 2.6.1.23), encoded by k141_30_48.
- L 1 Pyrroline 3 hydroxy 5 carboxylate + 2 H+ + Nicotinamide adenine dinucleotide - reduced => Trans 4 Hydroxy L proline + Nicotinamide adenine dinucleotide in the cytosol. L hydroxyproline reductase  NAD (EC 1.5.1.12, 1.5.1.2), encoded by k141_34_39.
- L 1 Pyrroline 3 hydroxy 5 carboxylate + 2 H+ + Nicotinamide adenine dinucleotide phosphate - reduced <=> Trans 4 Hydroxy L proline + Nicotinamide adenine dinucleotide phosphate in the cytosol. L hydroxyproline reductase  NADP (EC 1.5.1.12, 1.5.1.2), encoded by k141_34_39.
- Trans 4 Hydroxy L proline + Nicotinamide adenine dinucleotide <=> L 1 Pyrroline 3 hydroxy 5 carboxylate + 2 H+ + Nicotinamide adenine dinucleotide - reduced in the cytosol. Trans-4-Hydroxy-L-proline:NAD+ 5-oxidoreductase Arginine and proline metabolism EC:1.5.1.2 (EC 1.5.1.12), encoded by k141_34_39.
- L 1 Pyrroline 3 hydroxy 5 carboxylate + 2 H2O + Nicotinamide adenine dinucleotide phosphate => L erythro 4 Hydroxyglutamate + H+ + Nicotinamide adenine dinucleotide phosphate - reduced in the cytosol. PY5CDHE, no gene assigned.